1895719.0 (lanl/friendlyNets): Lipopolysaccharide biosynthesis
Organism: Bacteroidales bacterium 45-6
18 reactions and 10 genes.
The model file names no subsystems; reactions are grouped by the subsystem or pathway that their identifiers have in BiGG, VMH, KEGG or MetaCyc, so a group may be only a fragment of its pathway.

- UDP-N-acetylglucosamine + H+ + HMA => UDP-3-O-(beta-hydroxymyristoyl)-N-acetylglucosamine + ACP in the cytosol. (R)-3-Hydroxytetradecanoly-[acyl-carrier-protein]:UDP-N-acetyl-glucosamine 3-O-(3-hydroxytetradecanoyl)transferase (EC 2.3.1.129), encoded by OJU53772.1 or OJU56044.1.
- UDP-3-O-(beta-hydroxymyristoyl)-N-acetylglucosamine + H2O <=> Acetate + UDP-3-O-(beta-hydroxymyristoyl)-D-glucosamine in the cytosol. UDP-3-O-[(3R)-3-hydroxymyristoyl]-N-acetylglucosamine amidohydrolase (EC 3.5.1.108), encoded by OJU56045.1.
- UDP-3-O-(beta-hydroxymyristoyl)-D-glucosamine + HMA => UDP-2,3-bis(3-hydroxytetradecanoyl)glucosamine + ACP in the cytosol. (3R)-3-hydroxymyristoyl-[acyl-carrier protein]:UDP-3-O-[(3R)-3-hydroxymyristoyl]-alpha-D-glucosamine N-acetyltransferase (EC 2.3.1.191), encoded by OJU35098.1.
- H2O + UDP-2,3-bis(3-hydroxytetradecanoyl)glucosamine => Lipid X + 2 H+ + UMP in the cytosol. UDP-2,3-bis[(3R)-3-hydroxymyristoyl]-alpha-D-glucosamine 2,3-bis[(3R)-3-hydroxymyristoyl]-beta-D-glucosaminyl 1-phosphate phosphohydrolase (EC 3.6.1.54), encoded by OJU52270.1.
- UDP-2,3-bis(3-hydroxytetradecanoyl)glucosamine + Lipid X => UDP + Lipid A disaccharide in the cytosol. UDP-2,3-bis(3-hydroxytetradecanoyl)glucosamine:2,3-bis-(3-hydroxytetradecanoyl)-alpha-D-glucosaminyl-1-phosphate 2,3-bis(3-hydroxytetradecanoyl)-glucosaminyltransferase (EC 2.4.1.182), no gene assigned.
- Lipid A disaccharide + ATP => Lipid IV(A) + ADP + H+ in the cytosol. ATP:2,3,2',3'-tetrakis(3-hydroxytetradecanoyl)-D-glucosaminyl-beta-D-1,6-glucosaminyl-alpha-phosphate 4-O'-phosphotransferase (EC 2.7.1.130), encoded by OJU54165.1.
- CMP-KDO + Lipid IV(A) <=> CMP + H+ + KDO-lipid IV(A) in the cytosol. CMP-3-deoxy-D-manno-oct-2-ulosonate:lipid IVA 3-deoxy-D-manno-oct-2-ulosonate transferase (EC 2.4.99.12), encoded by OJU55656.1.
- KDO-lipid IV(A) + CMP-KDO <=> CMP + H+ + kdo2-lipid iva in the cytosol. CMP-3-deoxy-D-manno-oct-2-ulosonate:(KDO)-lipid IVA 3-deoxy-D-manno-oct-2-ulosonate transferase (EC 2.4.99.13), encoded by OJU55656.1.
- kdo2-lipid iva + Dodecanoyl-ACP => Lauroyl-KDO2-lipid IV(A) + ACP in the cytosol. Endotoxin Synthesis (lauroyl transferase) (EC 2.3.1.-, 2.3.1.241), encoded by OJU47885.1.
- Lauroyl-KDO2-lipid IV(A) + Myristoyl-ACP => kdo2-lipid a + ACP in the cytosol. Endotoxin Synthesis (myristoyl transferase) (EC 2.3.1.-), no gene assigned.
- H2O + Phosphoenolpyruvate + D-Arabinose5-phosphate => Phosphate + 3-Deoxy-D-manno-octulosonate8-phosphate in the cytosol. phosphoenolpyruvate:D-arabinose-5-phosphate C-(1-carboxyvinyl)transferase (phosphate-hydrolysing, 2-carboxy-2-oxoethyl-forming) (EC 2.5.1.55, 4.1.2.16), no gene assigned.
- 3-Deoxy-D-manno-octulosonate8-phosphate + H2O => KDO + Phosphate in the cytosol. 3-Deoxy-D-manno-octulosonate-8-phosphate 8-phosphohydrolase (EC 3.1.3.45), encoded by OJU38279.1.
- CTP + KDO => CMP-KDO + PPi + H+ in the cytosol. CTP:3-deoxy-D-manno-octulosonate cytidylyltransferase (EC 2.7.7.38), encoded by OJU43176.1.
- Sedoheptulose7-phosphate => D-Glycero-D-manno-heptose7-phosphate in the cytosol. D-glycero-beta-D-manno-heptose-7-phosphate aldose-ketose-isomerase (EC 5.3.1.28), no gene assigned.
- D-Glycero-D-manno-heptose7-phosphate + ATP => D-Glycero-D-manno-heptose1-7-bisphosphate + ADP + H+ in the cytosol. ATP:D-glycero-beta-D-manno-heptose 7-phosphate 1-phosphotransferase (EC 2.7.1.167), no gene assigned.
- H2O + D-Glycero-D-manno-heptose1-7-bisphosphate => D-Glycero-D-manno-heptose1-phosphate + Phosphate in the cytosol. D-glycero-beta-D-manno-heptose 1,7-bisphosphate 7-phosphohydrolase (EC 3.1.3.82), no gene assigned.
- ATP + D-Glycero-D-manno-heptose1-phosphate => ADP-D-glycero-D-manno-heptose + PPi in the cytosol. ATP:D-glycero-beta-D-manno-heptose 1-phosphate adenylyltransferase (EC 2.7.7.70), no gene assigned.
- ADP-D-glycero-D-manno-heptose => ADP-L-glycero-D-manno-heptose in the cytosol. ADP-D-glycero-D-manno-heptose 6-epimerase (EC 5.1.3.20), no gene assigned.